Published model iAC560: Transport, Peroxisomal
Organism: Leishmania major strain Friedlin
10 reactions.
The model file names no subsystems; reactions are grouped by the subsystem or pathway that their identifiers have in BiGG, VMH, KEGG or MetaCyc, so a group may be only a fragment of its pathway.

1. arginine transport (ARGtg)
   L Arginine [cytosol] <=> L Arginine [glycosome]

2. L-asparagine transport glycosome (ASNtg)
   L Asparagine [cytosol] <=> L Asparagine [glycosome]

3. CO2 peroxisomal transport (CO2tp)
   CO2 [cytosol] <=> CO2 [glycosome]

4. gthox transport (GTHOXtg)
   Oxidized glutathione [cytosol] <=> Oxidized glutathione [glycosome]

5. gthrd transport (Gthrdtg)
   Reduced glutathione [cytosol] <=> Reduced glutathione [glycosome]

6. orn-L transport (ORNtg)
   L Ornithine [glycosome] <=> L Ornithine [cytosol]

7. phosphate peroxisomal transport via proton symport (PIt2p)
   H [cytosol] + Phosphate [cytosol] <=> H [glycosome] + Phosphate [glycosome]

8. L-ribulose transport glycosomal (RBLLtg)
   L Ribulose [cytosol] <=> L Ribulose [glycosome]

9. L-ribulose 5-phosphate transport glycosomal (RU5PLtg)
   L Ribulose 5 phosphate [cytosol] <=> L Ribulose 5 phosphate [glycosome]

10. UDPglucose glycosome transport (UDPGtg)
   UDPglucose [cytosol] <=> UDPglucose [glycosome]